AGORA2 Escherichia coli O104 H4 str LB226692: Reactions with no subsystem
Organism: Escherichia coli O104 H4 str LB226692
38 reactions and 13 genes.

1. ATP synthase (four protons for one ATP), periplasmatic (ATPS4pp)
   ADP [cytosol] + 4 H+ [periplasm] + phosphate [cytosol] -> ATP [cytosol] + H2O [cytosol] + 3 H+ [cytosol]

2. cytochrome oxidase bd (ubiquinol-8: 2 protons), periplasmatic (CYTBDpp)
   2 H+ [cytosol] + 0.5 O2 [cytosol] + Ubiquinol-8 [cytosol] -> H2O [cytosol] + 2 H+ [periplasm] + Ubiquinone-8 [cytosol]

3. formate dehydrogenase (quinone-8: 2 protons), periplasmatic (FDH2pp)
   Formate [cytosol] + 3 H+ [cytosol] + Ubiquinone-8 [cytosol] -> CO2 [cytosol] + 2 H+ [periplasm] + Ubiquinol-8 [cytosol]

4. FMNH2-dependent monooxygenase (FDMO), EC 1.14.14.5
   Reduced FMN + Isethionic acid + O2 -> FMN + glycolaldehyde + H2O + H+ + Sulfite  (cytosol)
   Genes: Escherichia_coli_O104_H4_str_LB226692__.RAST.CDS.4923

5. FMNH2-dependent monooxygenase (methanesulfonate) (FDMO2), EC 1.14.14.34, 1.14.14.5, 1.14.14.
   Reduced FMN + methanesulfonate + O2 -> formaldehyde + FMN + H2O + H+ + Sulfite  (cytosol)
   Genes: Escherichia_coli_O104_H4_str_LB226692__.RAST.CDS.4923

6. FMNH2-dependent monooxygenase (ethanesulfonate) (FDMO3)
   ethanesulfonate + Reduced FMN + O2 -> Acetaldehyde + FMN + H2O + H+ + Sulfite  (cytosol)
   Genes: Escherichia_coli_O104_H4_str_LB226692__.RAST.CDS.4923

7. FMNH2-dependent monooxygenase (butanesulfonate) (FDMO4), EC 1.14.14.5
   butanesulfonate + Reduced FMN + O2 -> Butanal + FMN + H2O + H+ + Sulfite  (cytosol)
   Genes: Escherichia_coli_O104_H4_str_LB226692__.RAST.CDS.4923

8. FMN-dependent monooxygenase (hexanesulfonate) (FDMO5)
   Reduced FMN + hexanesulfonate + O2 -> FMN + H2O + H+ + hexanal + Sulfite  (cytosol)
   Genes: Escherichia_coli_O104_H4_str_LB226692__.RAST.CDS.4923

9. FMNH2-dependent monooxygenase (sulfoacetate) (FDMO6)
   Reduced FMN + O2 + sulfoacetate -> FMN + glyoxylate + H2O + H+ + Sulfite  (cytosol)
   Genes: Escherichia_coli_O104_H4_str_LB226692__.RAST.CDS.4923

10. frdo (FRDO), EC 1.18.1.2
   Reduced ferredoxin + NADP+ -> Oxidized ferredoxin + H+ + NADPH  (cytosol)
   Genes: Escherichia_coli_O104_H4_str_LB226692__.RAST.CDS.1218

11. hydrogen:ferredoxin oxidoreductase (HYD4), EC 1.12.7.2
   Reduced ferredoxin -> Oxidized ferredoxin + Hydrogen  (cytosol)

12. hydrogenase (ubiquinone-8: 2 protons), periplasmatic (HYD1pp)
   Hydrogen [cytosol] + 2 H+ [cytosol] + Ubiquinone-8 [cytosol] -> 2 H+ [periplasm] + Ubiquinol-8 [cytosol]

13. Hydrogenase (menaquinone8: 2 protons), periplasmatic (HYD2pp)
   Hydrogen [cytosol] + 2 H+ [cytosol] + Menaquinone 8 [cytosol] -> 2 H+ [periplasm] + Menaquinol 8 [cytosol]

14. Cytochrome oxidase, proton pump (Menaquinol), periplasmatic (CYOmqpp)
   4 H+ [cytosol] + Menaquinol 8 [cytosol] + 0.5 O2 [cytosol] -> H2O [cytosol] + 4 H+ [periplasm] + Menaquinone 8 [cytosol]

15. NADH dehydrogenase (menaquinone-8 & 0 protons) (NADH10), EC 1.6.5.3
   H+ + Menaquinone 8 + NADH -> Menaquinol 8 + NAD+  (cytosol)
   Genes: Escherichia_coli_O104_H4_str_LB226692__.RAST.CDS.4562

16. cytochrome oxidase bd (menaquinol-8: 2 protons), periplasmatic (CYTBD2pp)
   2 H+ [cytosol] + Menaquinol 8 [cytosol] + 0.5 O2 [cytosol] -> H2O [cytosol] + 2 H+ [periplasm] + Menaquinone 8 [cytosol]

17. bio1
   0.0030965 10-Formyltetrahydrofolate + 0.0030965 2-Demethylmenaquinone 8 + 0.0030965 5-Methyltetrahydrofolate + 0.0030965 acyl carrier protein + 0.025011 Peptidoglycan polymer (n subunits) + 0.0030965 Adenosylcobalamin + 0.42793 L-alanine + 0.0030965 S-Adenosyl-L-methionine + 0.2467 L-arginine + 0.20083 L-asparagine + 0.20083 L-aspartate + 40.1102 ATP + 0.0030965 calcium(2+) + 0.0030965 Chloride + 0.010648 cardiolipin (tetraoctadecanoyl, n-C18:0) + 0.010648 cardiolipin (14-methyl-hexadecanoyl, anteiso-C17) + 0.010648 cardiolipin (15-methyl-hexadecanoyl, iso-C17) + 0.0030965 CoA + 0.0030965 Co2+ + 0.025011 core oligosaccharide lipid A + 0.084104 CTP + 0.0030965 Cu2+ + 0.076147 L-cysteine + 0.015822 dATP + 0.01622 dCTP + 0.01622 dGTP + DNA replication + 0.02504 dTDP-L-rhamnose + 0.015822 dTTP + 0.0030965 FAD + 0.0030965 Fe2+ + 0.0030965 Fe3+ + 0.21909 L-glutamine + 0.21909 L-glutamate + 0.50987 Glycine + 0.0030965 Reduced glutathione + 0.13541 GTP + 35.5403 H2O + 0.079264 L-histidine + 0.2418 L-isoleucine + 0.0030965 potassium + 0.02504 KDO(2)-lipid IV(A) with laurate + 0.37539 L-leucine + 0.28544 L-lysine + 0.1278 L-methionine + 0.0030965 magnesium + 0.0030965 Mn2+ + 0.0030965 Menaquinone 8 + 0.0030965 NAD+ + 0.0030965 NADP+ + 0.010648 phosphatidylethanolamine (dioctadecanoyl, n-C18:0) + 0.010648 Phosphatidylethanolamine (14-methyl-hexadecanoyl, anteiso-C17) + 0.010648 Phosphatidylethanolamine (15-methyl-hexadecanoyl, iso-C17) + 0.010648 Phosphatidylglycerol (dioctadecanoyl, n-C18:0) + 0.010648 Phosphatidylglycerol (14-methyl-hexadecanoyl, anteiso-C17) + 0.010648 Phosphatidylglycerol (15-methyl-hexadecanoyl, iso-C17) + 0.15452 L-phenylalanine + 0.0030965 Protoheme + 0.18435 L-proline + Protein biosynthesis + 0.0030965 Putrescine + 0.0030965 Pyridoxal 5-phosphate + 0.0030965 Ubiquinone-8 + 0.0030965 Riboflavin + RNA transcription + 0.17946 L-serine + 0.0030965 Siroheme + 0.0030965 sulfate + 0.0030965 Spermidine + 0.0030965 5,6,7,8-Tetrahydrofolate + 0.0030965 Thiamine diphosphate + 0.21107 L-threonine + 0.047202 L-tryptophan + 0.12068 L-tyrosine + 0.025011 Undecaprenyl diphosphate + 0.090832 UTP + 0.35223 L-valine + 0.0030965 Zinc -> 0.025011 Peptidoglycan polymer (n-1 subunits) + 40 ADP + 0.0030965 apoprotein + Produced biomass + 0.0030965 Cobinamide + 0.0030965 5,6-Dimethylbenzimidazole + 40 H+ + 39.9969 phosphate + 0.4846 Diphosphate  (cytosol)

18. Dimethyl sulfoxide reductase (Menaquinol 8) (DMSOR1), EC 1.8.5.3
   Dimethyl sulfoxide + Menaquinol 8 -> Dimethyl sulfide + H2O + Menaquinone 8  (cytosol)
   Genes: (Escherichia_coli_O104_H4_str_LB226692__.RAST.CDS.4077 or Escherichia_coli_O104_H4_str_LB226692__.RAST.CDS.4967) and Escherichia_coli_O104_H4_str_LB226692__.RAST.CDS.4966 and Escherichia_coli_O104_H4_str_LB226692__.RAST.CDS.4968

19. Dimethyl sulfoxide reductase (Menaquinol), periplasmatic (DMSORmqpp)
   Dimethyl sulfoxide [periplasm] + Menaquinol 8 [cytosol] -> Dimethyl sulfide [periplasm] + H2O [periplasm] + Menaquinone 8 [cytosol]

20. Ammonia-forming cytochrome c nitrite reductase, periplasmic (Menaquinol), periplasmatic (NO2rPmqpp)
   2 H+ [periplasm] + 3 Menaquinol 8 [cytosol] + Nitrite [periplasm] -> 2 H2O [periplasm] + 3 Menaquinone 8 [cytosol] + Ammonium [periplasm]

21. Nitrate reductase (Menaquinol-8), periplasmatic (NO3R2pp)
   2 H+ [cytosol] + Menaquinol 8 [cytosol] + Nitrate [cytosol] -> H2O [cytosol] + 2 H+ [periplasm] + Menaquinone 8 [cytosol] + Nitrite [cytosol]

22. nitrite Reductase (NADH) (NTRIR2x), EC 1.7.1.15
   5 H+ + 3 NADH + Nitrite -> 2 H2O + 3 NAD+ + Ammonium  (cytosol)
   Genes: 1040638.5.3820_51.peg

23. Nitrite reductase (NADP) (NTRIR2y), EC 1.7.1.4
   5 H+ + 3 NADPH + Nitrite -> 2 H2O + 3 NADP+ + Ammonium  (cytosol)
   Genes: 1040638.5.3820_51.peg

24. Cytochrome c nitrite reductase (NTRIR5), EC 1.7.2.2
   6 Ferricytochrome c + 2 H2O + Ammonium <-> 6 Ferrocytochrome C + 8 H+ + Nitrite  (cytosol)
   Genes: Escherichia_coli_O104_H4_str_LB226692__.RAST.CDS.1063

25. Respiratory nitrate reductase, periplasmic (Menaquinol), periplasmatic (NO3rPmqpp)
   Menaquinol 8 [cytosol] + Nitrate [periplasm] -> H2O [periplasm] + Menaquinone 8 [cytosol] + Nitrite [periplasm]

26. Ammonia-forming cytochrome c nitrite reductase, periplasmic (Ubiquinol), periplasmatic (NO2rPuqpp)
   2 H+ [periplasm] + Nitrite [periplasm] + 3 Ubiquinol-8 [cytosol] -> 2 H2O [periplasm] + Ammonium [periplasm] + 3 Ubiquinone-8 [cytosol]

27. Trimethylamine N-oxide reductase (menaquinol 8) (TMAOR1), EC 1.6.6.9
   H+ + Menaquinol 8 + Trimethylamine N-oxide -> H2O + Menaquinone 8 + trimethylamine  (cytosol)
   Genes: Escherichia_coli_O104_H4_str_LB226692__.RAST.CDS.4966 and Escherichia_coli_O104_H4_str_LB226692__.RAST.CDS.4968 and (Escherichia_coli_O104_H4_str_LB226692__.RAST.CDS.4967 or Escherichia_coli_O104_H4_str_LB226692__.RAST.CDS.4077)

28. Trimethylamine N-oxide reductase menaquinol 8 (extracellular) irreversible, periplasmatic (TMAOR1epp)
   H+ [periplasm] + Menaquinol 8 [cytosol] + Trimethylamine N-oxide [periplasm] -> H2O [periplasm] + Menaquinone 8 [cytosol] + trimethylamine [periplasm]

29. Trimethylamine N-oxide reductase demethylmenaquinol 8 (extracellular), periplasmatic (TMAOR2epp)
   2-Demethylmenaquinol 8 [cytosol] + H+ [periplasm] + Trimethylamine N-oxide [periplasm] <-> 2-Demethylmenaquinone 8 [cytosol] + H2O [periplasm] + trimethylamine [periplasm]

30. Hydrogenase (Demethylmenaquinone-8: 2 protons) (HYD3), EC 1.12.99.6
   2-Demethylmenaquinone 8 + Hydrogen -> 2-Demethylmenaquinol 8  (cytosol)
   Genes: (Escherichia_coli_O104_H4_str_LB226692__.RAST.CDS.4886 or Escherichia_coli_O104_H4_str_LB226692__.RAST.CDS.2267) and (Escherichia_coli_O104_H4_str_LB226692__.RAST.CDS.2270 or Escherichia_coli_O104_H4_str_LB226692__.RAST.CDS.4885)

31. Dimethyl sulfoxide reductase (Demethylmenaquinol 8) (DMSOR2), EC 1.8.5.3
   2-Demethylmenaquinol 8 + Dimethyl sulfoxide -> 2-Demethylmenaquinone 8 + Dimethyl sulfide + H2O  (cytosol)
   Genes: Escherichia_coli_O104_H4_str_LB226692__.RAST.CDS.4966 and Escherichia_coli_O104_H4_str_LB226692__.RAST.CDS.4968 and (Escherichia_coli_O104_H4_str_LB226692__.RAST.CDS.4967 or Escherichia_coli_O104_H4_str_LB226692__.RAST.CDS.4077)

32. NADH dehydrogenase (demethylmenaquinone-8 & 0 protons) (NADH9), EC 1.6.5.3
   2-Demethylmenaquinone 8 + H+ + NADH -> 2-Demethylmenaquinol 8 + NAD+  (cytosol)
   Genes: Escherichia_coli_O104_H4_str_LB226692__.RAST.CDS.4562

33. Dimethyl sulfoxide reductase (2-demethylmenaquinone), periplasmatic (DMSORdmqpp)
   2-Demethylmenaquinol 8 [cytosol] + Dimethyl sulfoxide [periplasm] -> 2-Demethylmenaquinone 8 [cytosol] + Dimethyl sulfide [periplasm] + H2O [periplasm]

34. Trimethylamine N-oxide reductase (demethylmenaquinol 8) (TMAOR2), EC 1.6.6.9
   2-Demethylmenaquinol 8 + H+ + Trimethylamine N-oxide -> 2-Demethylmenaquinone 8 + H2O + trimethylamine  (cytosol)
   Genes: (Escherichia_coli_O104_H4_str_LB226692__.RAST.CDS.4077 or Escherichia_coli_O104_H4_str_LB226692__.RAST.CDS.4967) and Escherichia_coli_O104_H4_str_LB226692__.RAST.CDS.4966 and Escherichia_coli_O104_H4_str_LB226692__.RAST.CDS.4968

35. NADH dehydrogenase (ubiquinone-8 ) (NADH5), EC 1.6.5.3
   H+ + NADH + Ubiquinone-8 -> NAD+ + Ubiquinol-8  (cytosol)
   Genes: Escherichia_coli_O104_H4_str_LB226692__.RAST.CDS.4562

36. NADH dehydrogenase (ubiquinone-8 & 3.5 protons), periplasmatic (NADH6pp)
   4.5 H+ [cytosol] + NADH [cytosol] + Ubiquinone-8 [cytosol] -> 3.5 H+ [periplasm] + NAD+ [cytosol] + Ubiquinol-8 [cytosol]

37. Nitrate reductase (Ubiquinol-8), periplasmatic (NO3R1pp)
   2 H+ [cytosol] + Nitrate [cytosol] + Ubiquinol-8 [cytosol] -> H2O [cytosol] + 2 H+ [periplasm] + Nitrite [cytosol] + Ubiquinone-8 [cytosol]

38. Respiratory nitrate reductase, periplasmic (Ubiquinol), periplasmatic (NO3rPuqpp)
   Nitrate [periplasm] + Ubiquinol-8 [cytosol] -> H2O [periplasm] + Nitrite [periplasm] + Ubiquinone-8 [cytosol]